Carbon fixation in photosynthetic organisms in Streptomyces avermitilis MA-4680 = NBRC 14893
Subsystem of KBase model GCF_000009765.2, a genome-scale metabolic model of Streptomyces avermitilis MA-4680 = NBRC 14893. It holds 3 reactions and 6 genes.
The model file names no subsystems; reactions are grouped by the subsystem or pathway that their identifiers have in BiGG, VMH, KEGG or MetaCyc, so a group may be only a fragment of its pathway.

reaction | equation | compartment | EC | gene rule | PMID
rxn01334_c0: Sedoheptulose 1,7-bisphosphate D-glyceraldehyde-3-phosphate-lyase | Sedoheptulose 1,7-bisphosphate <-> Glycerone-phosphate + D-Erythrose4-phosphate | cytosol | 4.1.2.-, 4.1.2.13 | fbaA | -
rxn00785_c0: D-Fructose 6-phosphate:D-glyceraldehyde-3-phosphate glycolaldehyde transferase | D-fructose-6-phosphate + Glyceraldehyde3-phosphate <-> D-Xylulose5-phosphate + D-Erythrose4-phosphate | cytosol | 2.2.1.1 | (SAVERM_RS09970 and tkt and tkt and SAVERM_RS08605) or SAVERM_RS08610 | -
rxn00548_c0: D-fructose-6-phosphate D-erythrose-4-phosphate-lyase (adding phosphate; acetyl-phosphate-forming) | Phosphate + D-fructose-6-phosphate -> H2O + Acetylphosphate + D-Erythrose4-phosphate | cytosol | 4.1.2.22 | SAVERM_RS06840 | -